One subsystem of 33031.0 (lanl/friendlyNets), a genome-scale metabolic model of Peptoniphilus lacrimalis: 3 reactions.
The model file names no subsystems; reactions are grouped by the subsystem or pathway that their identifiers have in BiGG, VMH, KEGG or MetaCyc, so a group may be only a fragment of its pathway.

1. RXN-8629, EC 1.8.1.4
   DIHYDROLIPOYL-GCVH + NAD => PROTEIN-LIPOYLLYSINE + NADH + H+  (cytosol)

2. glycine:H-protein-lipoyllysine oxidoreductase (decarboxylating, acceptor-amino-methylating), EC 1.4.4.2
   Glycine + H+ + PROTEIN-LIPOYLLYSINE => CO2 + AMINOMETHYLDIHYDROLIPOYL-GCVH  (cytosol)

3. [protein]-8-S-aminomethyldihydrolipoyllysine:tetrahydrofolate aminomethyltransferase (ammonia-forming), EC 2.1.2.10
   AMINOMETHYLDIHYDROLIPOYL-GCVH + Tetrahydrofolate => NH3 + 5-10-Methylenetetrahydrofolate + DIHYDROLIPOYL-GCVH  (cytosol)

Subsystem: glycine biosynthesis II